Cardiolipin Biosynthesis CL(16:0/22:5(7Z,10Z,13Z,16Z,19Z)/16:0/22:5(7Z,10Z,13Z,16Z,19Z)) (SMP0068848, PW069861)

Organism: Mus musculus
Category: Metabolic

Description
Cardiolipin (CL) is an important component of the inner mitochondrial membrane where it constitutes about 20% of the total lipid composition. It is essential for the optimal function of numerous enzymes that are involved in mitochondrial energy metabolism (Wikipedia). Cardiolipin biosynthesis occurs mainly in the mitochondria, but there also exists an alternative synthesis route for CDP-diacylglycerol that takes place in the endoplasmic reticulum. This second route may supplement this pathway. All membrane-localized enzymes are coloured dark green in the image. First, dihydroxyacetone phosphate (or glycerone phosphate) from glycolysis is used by the cytosolic enzyme glycerol-3-phosphate dehydrogenase [NAD(+)] to synthesize sn-glycerol 3-phosphate. Second, the mitochondrial outer membrane enzyme glycerol-3-phosphate acyltransferase esterifies an acyl-group to the sn-1 position of sn-glycerol 3-phosphate to form 1-acyl-sn-glycerol 3-phosphate (lysophosphatidic acid or LPA). Third, the enzyme 1-acyl-sn-glycerol-3-phosphate acyltransferase converts LPA into phosphatidic acid (PA or 1,2-diacyl-sn-glycerol 3-phosphate) by esterifying an acyl-group to the sn-2 position of the glycerol backbone. PA is then transferred to the inner mitochondrial membrane to continue cardiolipin synthesis. Fourth, magnesium-dependent phosphatidate cytidylyltransferase catalyzes the conversion of PA into CDP-diacylglycerol. Fifth, CDP-diacylglycerol--glycerol-3-phosphate 3-phosphatidyltransferase synthesizes phosphatidylglycerophosphate (PGP). Sixth, phosphatidylglycerophosphatase and protein-tyrosine phosphatase dephosphorylates PGP to form phosphatidylglycerol (PG). Last, cardiolipin synthase catalyzes the synthesis of cardiolipin by transferring a phosphatidyl group from a second CDP-diacylglycerol to PG. It requires a divalent metal cation cofactor.

Reactions
1. NADH + Dihydroxyacetone phosphate + Hydrogen Ion => NAD + Glycerol 3-phosphate; catalyst: Glycerol-3-phosphate dehydrogenase [NAD(+)], cytoplasmic (Gpd1)
2. Palmityl-CoA + Glycerol 3-phosphate => Coenzyme A + LPA(16:0/0:0); catalyst: Glycerol-3-phosphate acyltransferase 1, mitochondrial (Gpam)
3. Clupanodonoyl-CoA + LPA(16:0/0:0) => Coenzyme A + PA(16:0/22:5(7Z,10Z,13Z,16Z,19Z)); catalyst: 1-acyl-sn-glycerol-3-phosphate acyltransferase epsilon (Agpat5)
4. Transport: PA(16:0/22:5(7Z,10Z,13Z,16Z,19Z)) [Mitochondrial Outer Membrane] => PA(16:0/22:5(7Z,10Z,13Z,16Z,19Z)) [Mitochondrial Inner Membrane]
5. PA(16:0/22:5(7Z,10Z,13Z,16Z,19Z)) + Cytidine triphosphate => CDP-DG(16:0/22:5(7Z,10Z,13Z,16Z,19Z)) + Pyrophosphate; catalyst: Phosphatidate cytidylyltransferase 2 (Cds2); EC 2.7.7.41
6. CDP-DG(16:0/22:5(7Z,10Z,13Z,16Z,19Z)) + Glycerol 3-phosphate => Cytidine monophosphate + PGP(16:0/22:5(7Z,10Z,13Z,16Z,19Z)); catalyst: CDP-diacylglycerol--glycerol-3-phosphate 3-phosphatidyltransferase, mitochondrial (Pgs1); EC 2.7.8.5
7. Water + PGP(16:0/22:5(7Z,10Z,13Z,16Z,19Z)) => PG(16:0/22:5(7Z,10Z,13Z,16Z,19Z)) + Phosphate; catalyst: Phosphatidylglycerophosphatase and protein-tyrosine phosphatase 1 (Ptpmt1)
8. PG(16:0/22:5(7Z,10Z,13Z,16Z,19Z)) + CDP-DG(16:0/22:5(7Z,10Z,13Z,16Z,19Z)) => Cytidine monophosphate + CL(16:0/22:5(7Z,10Z,13Z,16Z,19Z)/16:0/22:5(7Z,10Z,13Z,16Z,19Z)); catalyst: Cardiolipin synthase (CMP-forming) (Crls1)

Linked pathways
Glycolysis via Dihydroxyacetone phosphate

Proteins
Glycerol-3-phosphate acyltransferase 1, mitochondrial (Gpam, Q61586); Phosphatidylglycerophosphatase and protein-tyrosine phosphatase 1 (Ptpmt1, Q66GT5); CDP-diacylglycerol--glycerol-3-phosphate 3-phosphatidyltransferase, mitochondrial (Pgs1, Q8BHF7); Phosphatidate cytidylyltransferase 2 (Cds2, Q99L43); 1-acyl-sn-glycerol-3-phosphate acyltransferase epsilon (Agpat5, Q9D1E8); Cardiolipin synthase (CMP-forming) (Crls1, Q80ZM8); Glycerol-3-phosphate dehydrogenase [NAD(+)], cytoplasmic (Gpd1, P13707)

Metabolites
CDP-DG(16:0/22:5(7Z,10Z,13Z,16Z,19Z)); CL(16:0/22:5(7Z,10Z,13Z,16Z,19Z)/16:0/22:5(7Z,10Z,13Z,16Z,19Z)); Clupanodonoyl-CoA; Coenzyme A; Cytidine monophosphate; Cytidine triphosphate; Dihydroxyacetone phosphate; Glycerol 3-phosphate; Hydrogen Ion; LPA(16:0/0:0); NAD; NADH; PA(16:0/22:5(7Z,10Z,13Z,16Z,19Z)); PG(16:0/22:5(7Z,10Z,13Z,16Z,19Z)); PGP(16:0/22:5(7Z,10Z,13Z,16Z,19Z)); Palmityl-CoA; Phosphate; Pyrophosphate; Water